One subsystem of GCA_000011065.1 (dienerlab/2026_strain_course), a genome-scale metabolic model of an organism or community that the file does not name: 20 reactions and 3 genes.

reaction | equation | compartment | EC | gene rule | PMID
Ethanol:NAD+ oxidoreductase | NAD + Ethanol <-> H+ + NADH + Acetaldehyde | cytosol | 1.1.1.1 | AE015928_1_3869 | -
acetaldehyde:NAD+ oxidoreductase (CoA-acetylating) | NAD + CoA + Acetaldehyde <-> H+ + NADH + Acetyl-CoA | cytosol | 1.2.1.10 | - | -
Glycerol:NAD+ oxidoreductase | NAD + Glycerol <-> H+ + NADH + D-Glyceraldehyde | cytosol | 1.1.1.21 | AE015928_1_1419 or AE015928_1_2733 or AE015928_1_3869 | -
butanal:NAD+ oxidoreductase (CoA-acylating) | NAD + CoA + Butanal <-> H+ + NADH + Butyryl-CoA | cytosol | 1.2.1.10 | - | -
Retinol:NAD+ oxidoreductase | NAD + Retinol <-> H+ + NADH + Retinal | cytosol | 1.1.1.1 | AE015928_1_3869 | -
(R)-Mevalonate:NAD+ oxidoreductase | NADH + Mevaldate -> NAD + Mevalonic acid | cytosol | 1.1.1.1 | AE015928_1_3869 | -
Propane-1,3-diol:NAD+ 1-oxidoreductase | H+ + NADH + Propanal <-> NAD + Optal | cytosol | 1.1.1.1 | AE015928_1_3869 | -
Phenylethylalcohol:NAD+ oxidoreductase | NAD + 2-phenylethanol <-> H+ + NADH + alpha-Tolualdehyde | cytosol | 1.1.1.1 | AE015928_1_3869 | -
4-Hydroxyphenylethanol:NAD+ oxidoreductase | NAD + Tyrosol <-> H+ + NADH + 4-Hydroxyphenylacetaldehyde | cytosol | 1.1.1.1 | AE015928_1_3869 | -
rxn03282 | NAD + 5beta-Cholestane-3alpha,7alpha,26-triol <-> H+ + NADH + 3alpha,7alpha-Dihydroxy-5beta-cholestan-26-al | cytosol | 1.1.1.1 | AE015928_1_3869 | -
3,4-Dihydroxyphenylethyleneglycol:NAD+ oxidoreductase | NAD + 3,4-Dihydroxyphenylethyleneglycol <-> H+ + NADH + 3,4-Dihydroxymandelaldehyde | cytosol | 1.1.1.1 | AE015928_1_3869 | -
3-Methylbutanol:NAD(P) oxidoreductase | NAD + Isoamyl alcohol <-> H+ + NADH + 3-Methylbutanal | cytosol | 1.1.1.1 | AE015928_1_3869 | -
1-hydroxymethylnaphthalene:NAD+ oxidoreductase | NAD + 1-Naphthalenemethanol <-> H+ + NADH + 1-Naphthaldehyde | cytosol | 1.1.1.1 | AE015928_1_3869 | -
(2-naphthyl)methanol:NAD+ oxidoreductase | NAD + (2-Naphthyl)methanol <-> H+ + NADH + 2-Naphthaldehyde | cytosol | 1.1.1.1 | AE015928_1_3869 | -
Trichloroethanol:NAD+ oxidoreductase | H+ + NADH + Chloral hydrate -> H2O + NAD + Trichloroethanol | cytosol | 1.1.1.1 | AE015928_1_3869 | -
alcophosphamide:NAD+ oxidoreductase | H+ + NADH + Aldophosphamide <-> NAD + Alcophosphamide | cytosol | 1.1.1.1 | AE015928_1_3869 | -
2-phenyl-1,3-propanediol monocarbamate:NAD+ oxidoreductase | NAD + 2-Phenyl-1,3-propanediol monocarbamate <-> H+ + NADH + 3-Carbamoyl-2-phenylpropionaldehyde | cytosol | 1.1.1.1 | AE015928_1_3869 | -
4-hydroxy-5-phenyltetrahydro-1,3-oxazin-2-one:NAD+ oxidoreductase | NAD + 4-Hydroxy-5-phenyltetrahydro-1,3-oxazin-2-one <-> H+ + NADH + 5-Phenyl-1,3-oxazinane-2,4-dione | cytosol | 1.1.1.1 | AE015928_1_3869 | -
trans-3-Chloro-2-propene-1-ol:NAD+ oxidoreductase | NAD + trans-3-Chloro-2-propene-1-ol <-> H+ + NADH + 3-Chloroallyl aldehyde | cytosol | 1.1.1.1 | AE015928_1_3869 | -
cis-3-Chloro-2-propene-1-ol:NAD+ oxidoreductase | NAD + cis-3-Chloro-2-propene-1-ol <-> H+ + NADH + cis-3-Chloroallyl aldehyde | cytosol | 1.1.1.1 | AE015928_1_3869 | -

Subsystem: ethanol degradation I